One subsystem of model_Lplantarum_diamond_auto (BioSystemsUM/merlinv4_paper), a genome-scale metabolic model of Lactiplantibacillus plantarum WCFS1: 10 reactions and 12 genes.

1. sn-Glycero-3-phosphoethanolamine + H2O <=> Ethanolamine + sn-Glycerol 3-phosphate, EC 3.1.4.46, 3.1.4.2
   H2O + sn-Glycero-3-phosphoethanolamine <-> sn-Glycerol 3-phosphate + Ethanolamine  (inside)
   Genes: lp_2582 or lp_1578 or lp_2344
   KEGG R01470

2. CDP-diacylglycerol + sn-Glycerol 3-phosphate <=> CMP + Phosphatidylglycerophosphate, EC 2.7.8.5
   sn-Glycerol 3-phosphate + CDP-diacylglycerol <-> CMP + Phosphatidylglycerophosphate  (inside)
   Genes: lp_2303
   KEGG R01801

3. Acyl phosphate + sn-Glycerol 3-phosphate <=> 1-Acyl-sn-glycerol 3-phosphate + Orthophosphate, EC 2.3.1.275
   sn-Glycerol 3-phosphate + Acyl phosphate <-> 1-Acyl-sn-glycerol 3-phosphate + Orthophosphate  (inside)
   Genes: lp_1842
   KEGG R12241

4. sn-Glycerol 3-phosphate + FAD <=> Glycerone phosphate + FADH2, EC 1.1.5.3
   sn-Glycerol 3-phosphate + FAD <-> Glycerone phosphate + FADH2  (inside)
   Genes: lp_0371
   KEGG R00848

5. sn-Glycerol 3-phosphate + NADP+ <=> Glycerone phosphate + NADPH + H+, EC 1.1.1.94
   sn-Glycerol 3-phosphate + NADP+ <-> H+ + Glycerone phosphate + NADPH  (inside)
   Genes: lp_0756
   KEGG R00844

6. sn-Glycerol 3-phosphate + NAD+ <=> Glycerone phosphate + NADH + H+, EC 1.1.1.8, 1.1.1.94
   sn-Glycerol 3-phosphate + NAD+ <-> H+ + Glycerone phosphate + NADH  (inside)
   Genes: lp_0756
   KEGG R00842

7. sn-Glycero-3-phosphocholine + H2O <=> Choline + sn-Glycerol 3-phosphate, EC 3.1.4.46, 3.1.4.2
   H2O + sn-Glycero-3-phosphocholine <-> Choline + sn-Glycerol 3-phosphate  (inside)
   Genes: lp_1578 or lp_2582 or lp_2344
   KEGG R01030

8. CTP + sn-Glycerol 3-phosphate <=> Diphosphate + CDP-glycerol, EC 2.7.7.39
   sn-Glycerol 3-phosphate + CTP <-> Diphosphate + CDP-glycerol  (inside)
   Genes: lp_1248 or lp_0267
   KEGG R00856

9. ATP + 1,2-Diacyl-sn-glycerol <=> ADP + Phosphatidate, EC 2.7.1.107
   ATP + 1,2-Diacyl-sn-glycerol <-> ADP + Phosphatidate  (inside)
   Genes: lp_1968 or lp_1150
   KEGG R02240

10. CTP + Phosphatidate <=> Diphosphate + CDP-diacylglycerol, EC 2.7.7.41
   Phosphatidate + CTP <-> Diphosphate + CDP-diacylglycerol  (inside)
   Genes: lp_2050
   KEGG R01799

Subsystem: Glycerophospholipid metabolism